1305849.3 (emmamglass/Bacterial_Pathogens_GENRE_Database): Pyrimidine metabolism
Organism: Enterococcus faecium Aus0085
73 reactions and 81 genes.
The model file names no subsystems; reactions are grouped by the subsystem or pathway that their identifiers have in BiGG, VMH, KEGG or MetaCyc, so a group may be only a fragment of its pathway.
The model names genes by KEGG entries, such as efc:EFAU004_00121. These are probably homologs, not this organism's own genes.

1. UTP:RNA uridylyltransferase (rxn05848_c), EC 2.7.7.48, 2.7.7.52, 2.7.7.6
   PPi → UTP  (cytosol)
   Genes: efc:EFAU004_00121 or coo:CCU_27490 or efc:EFAU004_02624 or efc:EFAU004_02082 or efc:EFAU004_02831 or efc:EFAU004_02832

2. UTP:cytidine 5'-phosphotransferase (rxn00368_c), EC 2.7.1.48
   UTP + Cytidine ⇌ UDP + CMP + H+  (cytosol)
   Genes: efc:EFAU004_00209

3. UTP:uridine 5'-phosphotransferase (rxn00712_c), EC 2.7.1.48
   UTP + Uridine ⇌ UDP + H+ + UMP  (cytosol)
   Genes: efc:EFAU004_00209

4. ITP:uridine 5'-phosphotransferase (rxn00715_c), EC 2.7.1.48
   Uridine + ITP ⇌ IDP + UMP + H+  (cytosol)
   Genes: efc:EFAU004_00209

5. ITP:cytidine 5'-phosphotransferase (rxn00707_c), EC 2.7.1.48
   ITP + Cytidine ⇌ CMP + H+ + IDP  (cytosol)
   Genes: efc:EFAU004_00209

6. dUTP:uridine 5'-phosphotransferase (rxn01679_c), EC 2.7.1.48
   Uridine + dUTP ⇌ dUDP + H+ + UMP  (cytosol)
   Genes: efc:EFAU004_00209

7. dGTP:uridine 5'-phosphotransferase (rxn01370_c), EC 2.7.1.48
   dGTP + Uridine ⇌ dGDP + H+ + UMP  (cytosol)
   Genes: efc:EFAU004_00209

8. GTP:uridine 5'-phosphotransferase (rxn38833_c), EC 2.7.1.48
   GTP + Uridine ⇌ GDP + H+ + UMP  (cytosol)
   Genes: efc:EFAU004_00209

9. dCTP:uridine 5'-phosphotransferase (rxn01674_c), EC 2.7.1.48
   Uridine + dCTP ⇌ H+ + UMP + dCDP  (cytosol)
   Genes: efc:EFAU004_00209

10. dTTP:uridine 5'-phosphotransferase (rxn01516_c), EC 2.7.1.48
   Uridine + TTP ⇌ H+ + UMP + dTDP  (cytosol)
   Genes: efc:EFAU004_00209

11. ATP:uridine 5'-phosphotransferase (rxn38831_c), EC 2.7.1.48
   ATP + Uridine ⇌ ADP + H+ + UMP  (cytosol)
   Genes: efc:EFAU004_00209

12. dATP:uridine 5'-phosphotransferase (rxn01129_c), EC 2.7.1.48
   dATP + Uridine ⇌ H+ + UMP + dADP  (cytosol)
   Genes: efc:EFAU004_00209

13. Rxnqt-4150 (rxn31059_c), EC 3.1.3.5
   H2O + UMP → Phosphate + Uridine  (cytosol)
   Genes: pbd:PBOR_07540 or bmet:BMMGA3_14325 or pste:PSTEL_07250

14. Uridine:Phosphate Alpha-D-Ribosyltransferase (rxn01366_c), EC 2.4.2.2, 2.4.2.3
   Phosphate + Uridine ⇌ Ribose 1-phosphate + Uracil  (cytosol)
   Genes: efc:EFAU004_00077

15. deoxyuridine:orthophosphate 2-deoxy-D-ribosyltransferase (rxn01799_c), EC 2.4.2.1, 2.4.2.23, 2.4.2.3
   Phosphate + Deoxyuridine ⇌ Uracil + deoxyribose-1-phosphate  (cytosol)
   Genes: efc:EFAU004_00077 or efc:EFAU004_00085 or efc:EFAU004_00086

16. UMP diphosphorylase (rxn29942_c), EC 2.4.2.9
   Uracil + PRPP → PPi + H+ + UMP  (cytosol)
   Genes: efc:EFAU004_00971 or efc:EFAU004_02297

17. Ump Kinase (rxn32095_c), EC 2.7.4.14, 2.7.4.22, 2.7.4.4
   ATP + H+ + UMP ⇌ ADP + UDP  (cytosol)
   Genes: efc:EFAU004_01208 or efc:EFAU004_01726

18. Thymidine:Phosphate Deoxy-Alpha-D-Ribosyltransferase (rxn01146_c), EC 2.4.2.2, 2.4.2.4
   Phosphate + Thymidine ⇌ deoxyribose-1-phosphate + Thymine  (cytosol)
   Genes: efc:EFAU004_00077

19. 5-Methylcytosine aminohydrolase (rxn01025_c), EC 3.5.4.1
   5-Methylcytosine + H2O + H+ ⇌ Thymine + NH3  (cytosol)
   Genes: sfa:Sfla_2548

20. Cytidine:orthophosphate alpha-D-ribosyltransferase (rxn01648_c), EC 2.4.2.2
   Cytosine + Ribose 1-phosphate → Phosphate + Cytidine  (cytosol)
   Genes: efc:EFAU004_00077

21. dCTP:cytidine 5'-phosphotransferase (rxn01705_c), EC 2.7.1.48
   Cytidine + dCTP ⇌ CMP + dCDP + H+  (cytosol)
   Genes: efc:EFAU004_00209

22. Cytidylate Kinase (rxn28376_c), EC 2.7.4.14, 2.7.4.25
   ATP + H+ + dCMP ⇌ ADP + dCDP  (cytosol)
   Genes: efc:EFAU004_01208

23. 2'-Deoxycytidine diphosphate:oxidized-thioredoxin 2'-oxidoreductase (rxn30430_c), EC 1.17.4.1
   CDP + trdrd ⇌ H2O + dCDP + trdox  (cytosol)
   Genes: efc:EFAU004_02441 or jpo:G7058_09485 or abi:Aboo_1160 or efau:EFAU085_02521

24. dCDP nucleotidohydrolase (rxn01221_c), EC 3.6.1.12, 3.6.1.6
   H2O + dCDP → Phosphate + 2 H+ + dCMP  (cytosol)
   Genes: msx:AU14_02600

25. 5'-Nucleotidase (Dcmp) (rxn29952_c), EC 3.1.3.-, 3.1.3.5
   dCMP + H2O → Deoxycytidine + Phosphate  (cytosol)
   Genes: pbd:PBOR_07540 or marj:MARI_26670 or bmet:BMMGA3_14325 or pste:PSTEL_07250

26. Deoxycytidine aminohydrolase (rxn01800_c), EC 3.5.4.14, 3.5.4.5
   H2O + H+ + Deoxycytidine ⇌ NH3 + Deoxyuridine  (cytosol)
   Genes: dau:Daud_2046 or efc:EFAU004_00079 or sagp:V193_04415

27. ATP:deoxyuridine 5'-phosphotransferase (rxn01518_c), EC 2.7.1.21
   ATP + Deoxyuridine ⇌ ADP + H+ + dUMP  (cytosol)
   Genes: efc:EFAU004_02304

28. 5,10-Methylenetetrahydrofolate:dUMP C-methyltransferase (rxn32556_c), EC 2.1.1.45
   5-10-Methylenetetrahydrofolate + dUMP → dTMP + Dihydrofolate  (cytosol)
   Genes: efc:EFAU004_01194

29. 5'-nucleotidase (dTMP) (rxn29955_c), EC 3.1.3.35, 3.1.3.5
   H2O + dTMP → Thymidine + Phosphate  (cytosol)
   Genes: pbd:PBOR_07540 or marj:MARI_26670 or bmet:BMMGA3_14325 or pste:PSTEL_07250

30. ATP:thymidine 5'-phosphotransferase (rxn01143_c), EC 2.7.1.21
   Thymidine + ATP ⇌ dTMP + ADP + H+  (cytosol)
   Genes: efc:EFAU004_02304

31. Thymidylate Kinase (rxn33672_c), EC 2.7.4.12, 2.7.4.13, 2.7.4.9
   ATP + H+ + dTMP ⇌ ADP + dTDP  (cytosol)
   Genes: efc:EFAU004_00713 or ace:Acel_1971

32. dTTP:cytidine 5'-phosphotransferase (rxn01515_c), EC 2.7.1.48
   TTP + Cytidine ⇌ dTDP + CMP + H+  (cytosol)
   Genes: efc:EFAU004_00209

33. Dtdp Phosphotransferase (rxn32898_c), EC 2.7.4.6
   ATP + dTDP ⇌ ADP + TTP  (cytosol)
   Genes: efc:EFAU004_00616

34. 5,10-Methylenetetrahydrofolate,Nadph:Dump C-Methyltransferase (rxn04464_c), EC 2.1.1.148
   5-10-Methylenetetrahydrofolate + dUMP + FADH2 ⇌ FAD + Tetrahydrofolate + dTMP  (cytosol)
   Genes: cep:Cri9333_4639

35. 5'-Nucleotidase (Dump) (rxn29956_c), EC 3.1.3.5
   H2O + dUMP → Deoxyuridine + Phosphate  (cytosol)
   Genes: pbd:PBOR_07540 or marj:MARI_26670 or bmet:BMMGA3_14325 or pste:PSTEL_07250

36. ATP:dUMP phosphotransferase (rxn30447_c), EC 2.7.4.4, 2.7.4.9
   ATP + H+ + dUMP ⇌ ADP + dUDP  (cytosol)
   Genes: efc:EFAU004_00713 or ace:Acel_1971

37. dUTP:cytidine 5'-phosphotransferase (rxn01706_c), EC 2.7.1.48
   dUTP + Cytidine ⇌ CMP + H+ + dUDP  (cytosol)
   Genes: efc:EFAU004_00209

38. 2'-Deoxyuridine 5'-diphosphate:oxidized-thioredoxin (rxn30431_c), EC 1.17.4.1
   UDP + trdrd ⇌ H2O + dUDP + trdox  (cytosol)
   Genes: efc:EFAU004_02441 or jpo:G7058_09485 or abi:Aboo_1160 or efau:EFAU085_02521

39. Dudp Phosphotransferase (rxn33340_c), EC 2.7.4.6
   ATP + dUDP ⇌ ADP + dUTP  (cytosol)
   Genes: efc:EFAU004_00616

40. Dutp Pyrophosphatase (rxn32257_c), EC 3.6.1.19, 3.6.1.23
   dUTP + H2O → PPi + 2 H+ + dUMP  (cytosol)
   Genes: gct:GC56T3_0826 or efc:EFAU004_02660 or ntr:B0W44_04475 or htq:FRZ44_51300 or hadh:FRZ61_49710

41. Dcmp Aminohydrolase (rxn31917_c), EC 3.5.4.12
   H2O + H+ + dCMP ⇌ NH3 + dUMP  (cytosol)
   Genes: efc:EFAU004_01074

42. Thioredoxin Reductase (Nadph) (rxn32758_c), EC 1.6.4.5, 1.8.1.9
   NADPH + H+ + trdox ⇌ NADP + trdrd  (cytosol)
   Genes: ncb:C0V82_10055 or sphz:E3D81_00260 or tfa:BW733_11380 or tum:CBW65_01530 or taci:TDSAC_0959 or emt:CPZ25_015905 or efau:EFAU085_02020

43. Dcdp Phosphotransferase (rxn32308_c), EC 2.7.4.6
   ATP + dCDP ⇌ ADP + dCTP  (cytosol)
   Genes: efc:EFAU004_00616

44. dCTP nucleotidohydrolase (rxn01222_c), EC 3.6.1.12, 3.6.1.65, 3.6.1.9
   dCTP + H2O → PPi + 2 H+ + dCMP  (cytosol)
   Genes: msx:AU14_02600

45. dGTP:cytidine 5'-phosphotransferase (rxn01510_c), EC 2.7.1.48
   dGTP + Cytidine ⇌ CMP + H+ + dGDP  (cytosol)
   Genes: efc:EFAU004_00209

46. ATP:cytidine 5'-phosphotransferase (rxn00365_c), EC 2.7.1.-, 2.7.1.213, 2.7.1.48
   ATP + Cytidine ⇌ ADP + CMP + H+  (cytosol)
   Genes: efc:EFAU004_00209

47. GTP:cytidine 5'-phosphotransferase (rxn00369_c), EC 2.7.1.-, 2.7.1.48
   GTP + Cytidine ⇌ GDP + CMP + H+  (cytosol)
   Genes: efc:EFAU004_00209

48. dATP:cytidine 5'-phosphotransferase (rxn01128_c), EC 2.7.1.48
   dATP + Cytidine ⇌ dADP + CMP + H+  (cytosol)
   Genes: efc:EFAU004_00209

49. Cytidine Deaminase (rxn33463_c), EC 3.5.4.5
   H2O + H+ + Cytidine ⇌ NH3 + Uridine  (cytosol)
   Genes: dau:Daud_2046 or efc:EFAU004_00079 or sagp:V193_04415

50. CTP synthase (rxn33242_c), EC 6.3.4.2
   H2O + ATP + L-Glutamine + UTP → ADP + Phosphate + L-Glutamate + CTP + 2 H+  (cytosol)
   Genes: efc:EFAU004_00694

51. ATP:CDP phosphotransferase (rxn32981_c), EC 2.7.4.6
   ATP + CDP ⇌ ADP + CTP  (cytosol)
   Genes: efc:EFAU004_00616

52. Utp:Ammonia Ligase (Adp-Forming) (rxn32058_c), EC 6.3.4.2
   ATP + NH3 + UTP → ADP + Phosphate + CTP + 2 H+  (cytosol)
   Genes: efc:EFAU004_00694

53. ATP:UDP phosphotransferase (rxn33550_c), EC 2.7.4.6
   ATP + UDP ⇌ ADP + UTP  (cytosol)
   Genes: efc:EFAU004_00616

54. Ctp:Rna Cytidylyltransferase (Dna-Directed) (rxn05847_c), EC 2.7.7.48, 2.7.7.6
   PPi → CTP  (cytosol)
   Genes: efc:EFAU004_00121 or coo:CCU_27490 or efc:EFAU004_02624 or efc:EFAU004_02082 or efc:EFAU004_02831 or efc:EFAU004_02832

55. Deoxycytidine Triphosphate:Dna Deoxynucleotidyltransferase (Dna-Directed) (rxn05818_c), EC 2.7.7.7
   PPi → dCTP  (cytosol)
   Genes: dau:Daud_0562 or efc:EFAU004_01072 or clj:CLJU_c36230 or cts:Ctha_0031 or sat:SYN_00163 or aaxa:NCTC10138_00417 or efc:EFAU004_01720 or efau:EFAU085_01043 or efc:EFAU004_00002 or efc:EFAU004_00710 or tsc:TSC_c00690 or efau:EFAU085_01632 or kbs:EPA93_43445 or efc:EFAU004_00715 or efc:EFAU004_00655

56. Deoxythymidine Triphosphate:Dna Deoxynucleotidyltransferase (Dna-Directed) (rxn05819_c), EC 2.7.7.7
   PPi → TTP  (cytosol)
   Genes: dau:Daud_0562 or efc:EFAU004_01072 or clj:CLJU_c36230 or cts:Ctha_0031 or sat:SYN_00163 or aaxa:NCTC10138_00417 or efc:EFAU004_01720 or efau:EFAU085_01043 or efc:EFAU004_00002 or efc:EFAU004_00710 or tsc:TSC_c00690 or efau:EFAU085_01632 or kbs:EPA93_43445 or efc:EFAU004_00715 or efc:EFAU004_00655

57. Cytidine-5'-Monophosphate Phosphohydrolase (rxn32982_c), EC 3.1.3.5, 3.1.3.91
   H2O + CMP → Phosphate + Cytidine  (cytosol)
   Genes: pbd:PBOR_07540 or bmet:BMMGA3_14325 or pste:PSTEL_07250

58. Cytidylate Kinase (rxn27766_c), EC 2.7.4.14, 2.7.4.25
   ATP + CMP + H+ ⇌ CDP + ADP  (cytosol)
   Genes: efc:EFAU004_01208

59. ODCase (rxn38244_c), EC 4.1.1.23
   Orotidylic acid + H+ → CO2 + UMP  (cytosol)
   Genes: efc:EFAU004_00963

60. OPRT (rxn38243_c), EC 2.4.2.10
   PPi + H+ + Orotidylic acid ⇌ PRPP + Orotate  (cytosol)
   Genes: efc:EFAU004_00962

61. (S)-Dihydroorotate:Nad+ Oxidoreductase (rxn01361_c), EC 1.3.1.14, 1.3.3.2
   S-Dihydroorotate + NAD ⇌ Orotate + NADH + H+  (cytosol)
   Genes: tsu:Tresu_2513 or efc:EFAU004_00964 or mwo:MWSIV6_1605 or metc:MTCT_1105

62. Polyribonucleotide:Phosphate Uridylyltransferase (rxn05843_c), EC 2.7.7.8
   Phosphate → UDP  (cytosol)
   Genes: cso:CLS_37830 or rmr:Rmar_1314 or efu:HMPREF0351_10160

63. Polyribonucleotide:Phosphate Cytidylyltransferase (rxn05845_c), EC 2.7.7.8
   Phosphate → CDP  (cytosol)
   Genes: cso:CLS_37830 or rmr:Rmar_1314 or efu:HMPREF0351_10160

64. (Z)-3-ureidoacrylate-peracid amidohydrolase (rxn16794_c), EC 3.5.1.-, 3.5.1.110
   (2Z)-3-(carbamoylamino)prop-2-eneperoxoic acid + H2O ⇌ (2Z)-3-aminoprop-2-eneperoxoic acid + Carbamate + H+  (cytosol)
   Genes: aru:ASPU41_07755

65. Ureidoacrylate Amidohydrolase (rxn16826_c), EC 3.5.1.110
   (2Z)-3-(carbamoylamino)prop-2-enoate + H2O → (2Z)-3-aminoprop-2-enoate + H+ + Carbamate  (cytosol)
   Genes: aru:ASPU41_07755

66. Cytidine-5'-Monophosphate Phosphoribohydrolase (rxn15049_c), EC 3.2.2.10
   H2O + CMP ⇌ Cytosine + alpha-D-Ribose 5-phosphate  (cytosol)
   Genes: pfz:AV641_14190

67. Cytosine aminohydrolase (rxn00717_c), EC 3.5.4.1
   H2O + H+ + Cytosine → NH3 + Uracil  (cytosol)
   Genes: sfa:Sfla_2548

68. 3-Hydroxypropionate:Nadp+ Oxidoreductase (rxn16149_c), EC 1.1.1.-, 1.1.1.298
   Hydracrylic acid + NADP ⇌ 3-Oxopropanoate + NADPH + H+  (cytosol)
   Genes: lfa:LFA_0296

69. CARBPSYN-RXN (rxn38060_c), EC 6.3.5.5
   H2O + 2 ATP + L-Glutamine + H2CO3 → 2 ADP + Phosphate + L-Glutamate + 2 H+ + Carbamoylphosphate  (cytosol)
   Genes: haxi:HAALTHF_04080n or efc:EFAU004_00966 or efc:EFAU004_00967 or nfn:NFRAN_0026

70. ASPCARBTRANS-RXN (rxn35448_c), EC 2.1.3.2
   L-Aspartate + Carbamoylphosphate → Phosphate + H+ + N-Carbamoyl-L-aspartate  (cytosol)
   Genes: efc:EFAU004_00969

71. Dihydroorotase (rxn35449_c), EC 3.5.2.3
   N-Carbamoyl-L-aspartate + H+ ⇌ H2O + S-Dihydroorotate  (cytosol)
   Genes: efc:EFAU004_00968

72. Dihydroorotate Dehydrogenase (Ambiguous) (rxn38082_c), EC 1.3.3.1, 1.3.98.1
   O2 + S-Dihydroorotate → H2O2 + Orotate  (cytosol)
   Genes: efc:EFAU004_00893

73. Atp:2'-Deoxy-5-Hydroxymethylcytidine-5'-Diphosphate Phosphotransferase (rxn00107_c), EC 2.7.4.6
   2'-Deoxy-5-hydroxymethylcytidine-5'-diphosphate + ATP ⇌ 2'-Deoxy-5-hydroxymethylcytidine-5'-triphosphate + ADP  (cytosol)
   Genes: efc:EFAU004_00616

Genes: efc:EFAU004_01194, efc:EFAU004_00121, coo:CCU_27490, efc:EFAU004_02624, efc:EFAU004_02082, efc:EFAU004_02831, efc:EFAU004_02832, dau:Daud_0562, efc:EFAU004_01072, clj:CLJU_c36230, cts:Ctha_0031, sat:SYN_00163, aaxa:NCTC10138_00417, efc:EFAU004_01720, efau:EFAU085_01043, efc:EFAU004_00002, efc:EFAU004_00710, tsc:TSC_c00690, efau:EFAU085_01632, kbs:EPA93_43445, efc:EFAU004_00715, efc:EFAU004_00655, gct:GC56T3_0826, efc:EFAU004_02660, ntr:B0W44_04475, htq:FRZ44_51300, hadh:FRZ61_49710, efc:EFAU004_00209, pbd:PBOR_07540, marj:MARI_26670, bmet:BMMGA3_14325, pste:PSTEL_07250, efc:EFAU004_01208, efc:EFAU004_01726, tsu:Tresu_2513, efc:EFAU004_00964, mwo:MWSIV6_1605, metc:MTCT_1105, efc:EFAU004_00077, efc:EFAU004_00085, efc:EFAU004_00086, ncb:C0V82_10055, sphz:E3D81_00260, tfa:BW733_11380, tum:CBW65_01530, taci:TDSAC_0959, emt:CPZ25_015905, efau:EFAU085_02020, efc:EFAU004_00713, ace:Acel_1971, efc:EFAU004_02441, jpo:G7058_09485, abi:Aboo_1160, efau:EFAU085_02521, efc:EFAU004_00968, efc:EFAU004_00963, efc:EFAU004_00962, efc:EFAU004_01074, cso:CLS_37830, rmr:Rmar_1314, efu:HMPREF0351_10160, aru:ASPU41_07755, efc:EFAU004_00971, efc:EFAU004_02297, pfz:AV641_14190, lfa:LFA_0296, dau:Daud_2046, efc:EFAU004_00079, sagp:V193_04415, haxi:HAALTHF_04080n, efc:EFAU004_00966, efc:EFAU004_00967, nfn:NFRAN_0026, efc:EFAU004_00694, efc:EFAU004_00893, msx:AU14_02600, efc:EFAU004_02304, sfa:Sfla_2548, efc:EFAU004_00969, efc:EFAU004_00616, cep:Cri9333_4639